A KEGG organism pathway
Organism: Chlamydia psittaci MN (Prokaryotes > Bacteria > Chlamydiota > Chlamydia)
Genes are placed on KEGG's reference pathway by orthology. The organism may not use every step.

[Reaction sequence 1]
1. D-Fructose 6-phosphate => D-Glucosamine 6-phosphate. L-Glutamine + D-Fructose 6-phosphate <=> L-Glutamate + D-Glucosamine 6-phosphate (R00768, EC 2.6.1.16). Catalysed by glutamine---fructose-6-phosphate transaminase (isomerizing): glmS (B599_0843).
2. D-Glucosamine 6-phosphate => alpha-D-Glucosamine 1-phosphate. alpha-D-Glucosamine 1-phosphate <=> D-Glucosamine 6-phosphate (R02060, EC 5.4.2.10). Catalysed by phosphoglucosamine mutase: glmM (B599_0844).
3. alpha-D-Glucosamine 1-phosphate => N-Acetyl-alpha-D-glucosamine 1-phosphate. Acetyl-CoA + alpha-D-Glucosamine 1-phosphate <=> CoA + N-Acetyl-alpha-D-glucosamine 1-phosphate (R05332, EC 2.3.1.157). Catalysed by bifunctional UDP-N-acetylglucosamine pyrophosphorylase / glucosamine-1-phosphate N-acetyltransferase: B599_1077.
4. N-Acetyl-alpha-D-glucosamine 1-phosphate => UDP-N-acetyl-alpha-D-glucosamine. UTP + N-Acetyl-alpha-D-glucosamine 1-phosphate <=> Diphosphate + UDP-N-acetyl-alpha-D-glucosamine (R00416, EC 2.7.7.23). Catalysed by UDP-N-acetylglucosamine/UDP-N-acetylgalactosamine diphosphorylase: B599_0975; bifunctional UDP-N-acetylglucosamine pyrophosphorylase / glucosamine-1-phosphate N-acetyltransferase: B599_1077.
5. UDP-N-acetyl-alpha-D-glucosamine => UDP-N-acetyl-3-(1-carboxyvinyl)-D-glucosamine. Phosphoenolpyruvate + UDP-N-acetyl-alpha-D-glucosamine <=> UDP-N-acetyl-3-(1-carboxyvinyl)-D-glucosamine + Orthophosphate (R00660, EC 2.5.1.7). Catalysed by UDP-N-acetylglucosamine 1-carboxyvinyltransferase: murA (B599_0194).
6. UDP-N-acetyl-3-(1-carboxyvinyl)-D-glucosamine => UDP-N-acetylmuramate. UDP-N-acetylmuramate + NAD+ <=> UDP-N-acetyl-3-(1-carboxyvinyl)-D-glucosamine + NADH + H+ (R03191, EC 1.3.1.98). Catalysed by UDP-N-acetylmuramate dehydrogenase: murB (B599_0827). Alternatively: UDP-N-acetylmuramate + NADP+ <=> UDP-N-acetyl-3-(1-carboxyvinyl)-D-glucosamine + NADPH + H+ (R03192, EC 1.3.1.98). Catalysed by UDP-N-acetylmuramate dehydrogenase: murB.

[Reaction sequence 2 (genes listed for only part of it)]
1. D-Ribulose 5-phosphate => D-Arabinose 5-phosphate. D-Arabinose 5-phosphate <=> D-Ribulose 5-phosphate (R01530, EC 5.3.1.13). Catalysed by arabinose-5-phosphate isomerase: B599_0247.
2. D-Arabinose 5-phosphate => 3-Deoxy-D-manno-octulosonate 8-phosphate. 3-Deoxy-D-manno-octulosonate 8-phosphate + Orthophosphate <=> Phosphoenolpyruvate + D-Arabinose 5-phosphate + H2O (R03254, EC 2.5.1.55). Catalysed by 2-dehydro-3-deoxyphosphooctonate aldolase (KDO 8-P synthase): kdsA (B599_0026).
3. 3-Deoxy-D-manno-octulosonate 8-phosphate => 3-Deoxy-D-manno-octulosonate. Reaction R03350. No gene is listed for this step.
4. 3-Deoxy-D-manno-octulosonate => CMP-3-deoxy-D-manno-octulosonate. CTP + 3-Deoxy-D-manno-octulosonate <=> Diphosphate + CMP-3-deoxy-D-manno-octulosonate (R03351, EC 2.7.7.38). Catalysed by 3-deoxy-manno-octulosonate cytidylyltransferase (CMP-KDO synthetase): kdsB (B599_0639).

[Further reactions]
D-Mannose 6-phosphate <=> D-Mannose 1-phosphate (R01818, EC 5.4.2.8). Catalysed by phosphomannomutase: B599_0372.
N-Acetyl-alpha-D-galactosamine 1-phosphate => UDP-N-acetyl-D-galactosamine. UTP + N-Acetyl-alpha-D-galactosamine 1-phosphate <=> Diphosphate + UDP-N-acetyl-D-galactosamine (R10183, EC 2.7.7.83). Catalysed by UDP-N-acetylglucosamine/UDP-N-acetylgalactosamine diphosphorylase: B599_0975.
D-Glucose 1-phosphate => ADP-glucose. ATP + D-Glucose 1-phosphate <=> Diphosphate + ADP-glucose (R00948, EC 2.7.7.27). Catalysed by glucose-1-phosphate adenylyltransferase: glgC (B599_0151).
alpha-D-Glucose 6-phosphate <=> D-Fructose 6-phosphate (R13199, EC 5.3.1.9). Catalysed by glucose-6-phosphate isomerase: B599_0788.

This pathway is Biosynthesis of nucleotide sugars - Chlamydia psittaci MN.
KEGG pathway cpsi01250
Class: Pathway map

[Modules complete in this genome]
UDP-GlcNAc biosynthesis, prokaryotes, Fru-6P => UDP-GlcNAc (M00909)
UDP-MurNAc biosynthesis, Fru-6P => UDP-MurNAc (M00995)
